Nitrogen metabolism in Veillonella parvula DSM 2008
Subsystem of EMBL GEMs Veillonella parvula DSM 2008, a genome-scale metabolic model of Veillonella parvula DSM 2008. It holds 3 reactions and 2 genes.
The model file names no subsystems; reactions are grouped by the subsystem or pathway that their identifiers have in BiGG, VMH, KEGG or MetaCyc, so a group may be only a fragment of its pathway.

reaction | equation | compartment | EC | gene rule | PMID
Carbamate kinase | ATP + CO2 + Ammonium <=> ADP + Carbamoyl phosphate + 2 H+ | cytosol | 2.7.2.2 | arcC | -
Nitric Oxide reductase (cytochrome b) periplasmic | Menaquinol 8 [cytosol] + 2 Nitric oxide [periplasm] => Menaquinone 8 [cytosol] + H2O [periplasm] + Nitrous oxide [periplasm] | several | - | CKV63_RS07775 | -
Nitrite Reductase (Menaquinole-8, periplasm) | 3 Menaquinol 8 [cytosol] + 2 H+ [periplasm] + Nitrite [periplasm] => 3 Menaquinone 8 [cytosol] + 2 H2O [periplasm] + Ammonium [periplasm] | several | - | - | -